GCA_000024945.1 (dienerlab/2026_strain_course): pyrimidine deoxyribonucleotide phosphorylation
Organism: an organism or community that the file does not name
16 reactions and 2 genes.

1. ATP:2'-deoxy-5-hydroxymethylcytidine-5'-diphosphate phosphotransferase (rxn00107_c0), EC 2.7.4.6
   ATP + 2'-Deoxy-5-hydroxymethylcytidine-5'-diphosphate ⇌ ADP + 2'-Deoxy-5-hydroxymethylcytidine-5'-triphosphate  (cytosol)

2. ATP:UDP phosphotransferase (rxn00117_c0), EC 2.7.4.6
   ATP + UDP ⇌ ADP + UTP  (cytosol)

3. ATP:UMP phosphotransferase (rxn00119_c0), EC 2.7.4.22, 2.7.4.14
   H+ + ATP + UMP ⇌ ADP + UDP  (cytosol)
   Genes: CP001820_1_859

4. ATP:GDP phosphotransferase (rxn00237_c0), EC 2.7.4.6
   ATP + GDP ⇌ ADP + GTP  (cytosol)

5. ATP:nucleoside-diphosphate phosphotransferase (rxn00238_c0), EC 2.7.4.6
   ATP + NDP ⇌ ADP + NTP  (cytosol)

6. ATP:CMP phosphotransferase (rxn00364_c0), EC 2.7.4.22, 2.7.4.14
   H+ + ATP + CMP → ADP + CDP  (cytosol)
   Genes: CP001820_1_859

7. ATP:CDP phosphotransferase (rxn00409_c0), EC 2.7.4.6
   ATP + CDP ⇌ ADP + CTP  (cytosol)

8. ATP:IDP phosphotransferase (rxn00515_c0), EC 2.7.4.6
   ATP + IDP ⇌ ADP + ITP  (cytosol)

9. ATP:dADP phosphotransferase (rxn00839_c0), EC 2.7.4.6
   ATP + dADP ⇌ ADP + dATP  (cytosol)

10. ATP:dCMP phosphotransferase (rxn01219_c0), EC 2.7.4.22, 2.7.4.14
   H+ + ATP + dCMP ⇌ ADP + dCDP  (cytosol)
   Genes: CP001820_1_859

11. ATP:dCDP phosphotransferase (rxn01673_c0), EC 2.7.4.6
   ATP + dCDP ⇌ ADP + dCTP  (cytosol)

12. ATP:(d)GMP phosphotransferase (rxn01509_c0), EC 2.7.4.8
   H+ + ATP + dGMP ⇌ ADP + dGDP  (cytosol)
   Genes: CP001820_1_842

13. ATP:dGDP phosphotransferase (rxn01353_c0), EC 2.7.4.6
   ATP + dGDP ⇌ ADP + dGTP  (cytosol)

14. ATP:dTDP phosphotransferase (rxn01512_c0), EC 2.7.4.6
   ATP + dTDP ⇌ ADP + TTP  (cytosol)

15. ATP:dUDP phosphotransferase (rxn01678_c0), EC 2.7.4.6
   ATP + dUDP ⇌ ADP + dUTP  (cytosol)

16. ATP:dIDP phosphotransferase (rxn02517_c0), EC 2.7.4.6
   ATP + dIDP ⇌ ADP + dITP  (cytosol)

Genes: CP001820_1_859, CP001820_1_842